Cardiolipin Biosynthesis CL(15:0/16:0/17:0/25:0) (SMP0204693)

Organism: Homo sapiens
Category: Metabolite Pathway / Metabolic

Summary
Cardiolipin (CL) is an important component of the inner mitochondrial membrane where it constitutes about 20% of the total lipid composition. It is essential for the optimal function of numerous enzymes that are involved in mitochondrial energy metabolism (Wikipedia). Cardiolipin biosynthesis occurs mainly in the mitochondria, but there also exists an alternative synthesis route for CDP-diacylglycerol that takes place in the endoplasmic reticulum. This second route may supplement this pathway. All membrane-localized enzymes are coloured dark green in the image. First, dihydroxyacetone phosphate (or glycerone phosphate) from glycolysis is used by the cytosolic enzyme glycerol-3-phosphate dehydrogenase [NAD(+)] to synthesize sn-glycerol 3-phosphate. Second, the mitochondrial outer membrane enzyme glycerol-3-phosphate acyltransferase esterifies an acyl-group to the sn-1 position of sn-glycerol 3-phosphate to form 1-acyl-sn-glycerol 3-phosphate (lysophosphatidic acid or LPA). Third, the enzyme 1-acyl-sn-glycerol-3-phosphate acyltransferase converts LPA into phosphatidic acid (PA or 1,2-diacyl-sn-glycerol 3-phosphate) by esterifying an acyl-group to the sn-2 position of the glycerol backbone. PA is then transferred to the inner mitochondrial membrane to continue cardiolipin synthesis. Fourth, magnesium-dependent phosphatidate cytidylyltransferase catalyzes the conversion of PA into CDP-diacylglycerol. Fifth, CDP-diacylglycerol--glycerol-3-phosphate 3-phosphatidyltransferase synthesizes phosphatidylglycerophosphate (PGP). Sixth, phosphatidylglycerophosphatase and protein-tyrosine phosphatase dephosphorylates PGP to form phosphatidylglycerol (PG). Last, cardiolipin synthase catalyzes the synthesis of cardiolipin by transferring a phosphatidyl group from a second CDP-diacylglycerol to PG. It requires a divalent metal cation cofactor.

References
PMID 16678169, PMID 21173190, PMID 22409430, PMID 16460752, PMID 24549054, PMID 7772607, PMID 14702039, PMID 17974005